bin_018 (David-Lee86/min-com-choc): biotin-carboxyl carrier protein assembly
Organism: an organism or community that the file does not name
4 reactions and 7 genes.

1. Biotin holoenzyme synthetase (BIOTINLIG-RXN)
   a [biotin carboxyl-carrier protein]-L-lysine + biotin + ATP => diphosphate + AMP + a [biotin carboxyl-carrier protein]-N6-biotinyl-L-lysine + H+  (cytosol)
   Genes: bin_018_contig66_8095_8286_-

2. RXN-7101
   2 a [biotin carboxyl-carrier protein]-N6-biotinyl-L-lysine => a [biotin carboxyl-carrier-protein dimer]-N6-biotinyl-L-lysine  (cytosol)

3. biotin carboxylase (BIOTIN-CARBOXYL-RXN)
   a [biotin carboxyl-carrier-protein dimer]-N6-biotinyl-L-lysine + hydrogencarbonate + ATP => phosphate + a [carboxyl-carrier protein dimer]-N6-carboxybiotinyl-L-lysine + ADP + H+  (cytosol)
   Genes: (bin_018_contig174_12418_12774_-) or (bin_018_contig174_12832_13572_-)

4. RXN0-5055
   acetyl-CoA + a [carboxyl-carrier protein dimer]-N6-carboxybiotinyl-L-lysine => malonyl-CoA + a [biotin carboxyl-carrier-protein dimer]-N6-biotinyl-L-lysine  (cytosol)
   Genes: (bin_018_contig120_10722_10868_-) or (bin_018_contig120_9886_10047_-) or (bin_018_contig183_11404_12273_+) or (bin_018_contig120_10189_10434_-)